One subsystem of Clostridium ljungdahlii DSM 13528 (matthiaskoenig/cy3sbml), a genome-scale metabolic model of Clostridium ljungdahlii DSM 13528: 5 reactions and 3 genes.

1. Dihydroneopterin aldolase
   Dihydroneopterin -> 2 Amino 4 hydroxy 6 hydroxymethyl 7 8 dihydropteridine + Glycolaldehyde  (cytosol)
   Genes: CLJU_RS03130

2. Dihydropteroate synthase
   2 Amino 4 hydroxy 6 hydroxymethyl 7 8 dihydropteridine + 4-Aminobenzoate -> Dihydropteroate + H2O  (cytosol)
   Genes: CLJU_RS03115

3. Dihydropteroate synthase, EC 2.5.1.15
   4-Aminobenzoate + 6-hydroxymethyl-dihydropterin pyrophosphate -> Dihydropteroate + Diphosphate  (cytosol)
   Genes: CLJU_RS03115

4. Geranyltranstransferase, EC 2.5.1.10
   Geranyl diphosphate + Isopentenyl diphosphate -> Farnesyl diphosphate + Diphosphate  (cytosol)
   Genes: CLJU_RS05465

5. Farnesyltranstransferase, EC 2.5.1.29
   Farnesyl diphosphate + Isopentenyl diphosphate -> Geranylgeranyl diphosphate + Diphosphate  (cytosol)
   Genes: CLJU_RS05465

Subsystem: Folate Biosynthesis